One subsystem of Lactobacillus rhamnosus strain Lrh11 (Tjmoutinho/Lactobacillus), a genome-scale metabolic model of Lacticaseibacillus rhamnosus: 3 reactions and 2 genes.
The model file names no subsystems; reactions are grouped by the subsystem or pathway that their identifiers have in BiGG, VMH, KEGG or MetaCyc, so a group may be only a fragment of its pathway.

1. ATP:riboflavin 5'-phosphotransferase, EC 2.7.1.26
   ATP + Riboflavin ⇌ ADP + FMN + H+  (cytosol)
   Genes: 47715_._148_._peg_._1930 and 47715_._148_._peg_._1930

2. ATP:FMN adenylyltransferase, EC 2.7.7.2
   ATP + FMN → PPi + FAD  (cytosol)
   Genes: 47715_._148_._peg_._1930 and 47715_._148_._peg_._1930

3. 2,5-Diamino-6-hydroxy-4-(5-phosphoribosylamino)-pyrimidine 2-aminohydrolase, EC 3.5.4.26
   H2O + H+ + 2,5-Diamino-6-(5'-phosphoribosylamino)-4-pyrimidineone → NH3 + 5-Amino-6--5-phosphoribosylaminouracil  (cytosol)
   Genes: 47715_._148_._peg_._1182

Genes: 47715_._148_._peg_._1930, 47715_._148_._peg_._1182

Subsystem: Riboflavin metabolism